Pathway: Other types of O-glycan biosynthesis - Corynebacterium diphtheriae C7 (beta)
KEGG pathway cds00514
Organism: Corynebacterium diphtheriae C7 (beta) (Prokaryotes > Bacteria > Actinomycetota > Corynebacterium)
Projected from a reference pathway through KEGG orthologs, so not all of it need apply to this organism.
Class: Metabolism > Glycan biosynthesis and metabolism

## Reactions
Dolichyl phosphate D-mannose + [Protein]-L-serine <=> Dolichyl phosphate + G13027 (R07620, EC 2.4.1.109). Catalysed by dolichyl-phosphate-mannose-protein mannosyltransferase: CDC7B_0788.
